Sphingolipid metabolism in an organism or community that the file does not name
Subsystem of iCZ843_M_2 (abzuniga22/gem3), a genome-scale metabolic model of an organism or community that the file does not name. It holds 8 reactions and 9 genes.
The model file names no subsystems; reactions are grouped by the subsystem or pathway that their identifiers have in BiGG, VMH, KEGG or MetaCyc, so a group may be only a fragment of its pathway.

- H2O + Sphingosine 1-phosphate => Phosphate + Sphingosine in the cytoplasm. sphingosine 1-phosphate phosphatase (EC 3.1.3.4), encoded by (maker_Scaffold_1521-augustus-gene-0.24) or (maker_Scaffold_1571-augustus-gene-0.57).
- FAD + Sphinganine <=> FADH2 + Sphingosine in the cytoplasm. sphinganine oxidoreductase (EC 1.3.99.-), encoded by augustus_masked_Scaffold_255-abinit-gene-0.9.
- H+ + Palmitoyl-CoA (n-C16:0CoA) + L-Serine => 3-Dehydrosphinganine + CO2 + CoA in the cytoplasm. serine C-palmitoyltransferase (EC 2.3.1.50), encoded by maker_Scaffold_649-snap-gene-0.62.
- 3-Dehydrosphinganine + H+ + NADPH => NADP+ + Sphinganine in the cytoplasm. 3-dehydrosphinganine reductase (EC 1.1.1.102), encoded by genemark_Scaffold_100-abinit-gene-0.8.
- H+ + NADPH + O2 + Sphinganine => H2O + NADP+ + Phytosphingosine in the cytoplasm. sphinganine oxygen oxidoreductase (NADPH, 4-hydroxylating) (EC 1.14.13.169), encoded by maker_Scaffold_76-augustus-gene-0.253.
- ATP + Sphinganine => ADP + H+ + Sphinganine 1-phosphate in the cytoplasm. sphinganine kinase (EC 2.7.1.91), encoded by (snap_masked_Scaffold_394-abinit-gene-0.35) or (snap_masked_Scaffold_394-abinit-gene-0.18).
- H2O + Sphinganine 1-phosphate => Phosphate + Sphinganine in the cytoplasm. sphinganine 1-phosphate phosphatase (EC 3.1.3, 3.1.3.-, 3.1.3.4), encoded by (maker_Scaffold_1521-augustus-gene-0.24) or (maker_Scaffold_1571-augustus-gene-0.57).
- Sphingosine 1-phosphate => Ethanolamine phosphate + Hexadecenal in the cytoplasm. sphingosine 1-phosphate aldolase, encoded by genemark_Scaffold_846-abinit-gene-0.38.

Genes: genemark_Scaffold_100-abinit-gene-0.8, maker_Scaffold_76-augustus-gene-0.253, maker_Scaffold_1521-augustus-gene-0.24, maker_Scaffold_1571-augustus-gene-0.57, maker_Scaffold_649-snap-gene-0.62, augustus_masked_Scaffold_255-abinit-gene-0.9, genemark_Scaffold_846-abinit-gene-0.38, snap_masked_Scaffold_394-abinit-gene-0.35, snap_masked_Scaffold_394-abinit-gene-0.18